lane122s000601_bin.7.o (franciscozorrilla/soil_auxo): Lipids
Organism: an organism or community that the file does not name
12 reactions and 6 genes.
The model file names no subsystems; reactions are grouped by the subsystem or pathway that their identifiers have in BiGG, VMH, KEGG or MetaCyc, so a group may be only a fragment of its pathway.

1. Acetyl CoA C acyltransferase  decanoyl CoA, EC 2.3.1.16
   Acetyl-CoA + Decanoyl CoA ⇌ 3-Oxododecanoyl-CoA + CoA  (cytosol)
   Rhea 31183, 31184; KEGG R04742; MetaNetX MNXR95200

2. Acetyl CoA C acyltransferase  dodecanoyl CoA
   Acetyl-CoA + Dodecanoyl CoA n C120CoA ⇌ 3-Oxotetradecanoyl-CoA + CoA  (cytosol)
   MetaNetX MNXR95202

3. Acyl CoA dehydrogenase  2 methylbutnoyl CoA, EC 1.3.99.2
   2 2-Methylbutanoyl-CoA + O2 → 2 Trans-2-Methylbut-2-enoyl-CoA + 2 H2O  (cytosol)
   Genes: k141_112123_flag_1_multi_2_0000_len_3098_2 or k141_335741_flag_1_multi_2_0000_len_3183_5
   MetaNetX MNXR95309

4. Acyl CoA dehydrogenase  decanoyl CoA, EC 1.3.99.3
   Decanoyl CoA + NAD+ ⇌ Trans-Dec-2-enoyl-CoA + H+ + NADH  (cytosol)
   Genes: k141_112123_flag_1_multi_2_0000_len_3098_2 or k141_167194_flag_1_multi_3_0000_len_2223_3
   MetaNetX MNXR95312

5. Acyl CoA dehydrogenase  dodecanoyl CoA
   Dodecanoyl CoA n C120CoA + NAD+ ⇌ H+ + NADH + Trans Dodec 2 enoyl CoA  (cytosol)
   Genes: k141_112123_flag_1_multi_2_0000_len_3098_2 or k141_167194_flag_1_multi_3_0000_len_2223_3
   MetaNetX MNXR95314

6. 3 hydroxyacyl CoA dehydratase  3 hydroxydodecanoyl CoA, EC 4.2.1.17, 4.2.1.74
   (S)-3-Hydroxydodecanoyl-CoA ⇌ H2O + Trans Dodec 2 enoyl CoA  (cytosol)
   Genes: k141_222519_flag_1_multi_2_0000_len_1522_2
   Rhea 31075, 31076; KEGG R04170; MetaNetX MNXR97890

7. Acyl-CoA dehydrogenase (hexadecanoyl-CoA)
   NAD+ + Palmitoyl-CoA (n-C16:0CoA) ⇌ H+ + Trans-Hexadec-2-enoyl-CoA + NADH  (cytosol)
   Genes: k141_112123_flag_1_multi_2_0000_len_3098_2 or k141_167194_flag_1_multi_3_0000_len_2223_3
   Rhea 46072, 46073; MetaNetX MNXR95316

8. Enoyl CoA hydratase  bacterial, EC 4.2.1.17
   2-Methylprop-2-enoyl-CoA + H2O + H+ ⇌ S 3 Hydroxyisobutyryl CoA C25H38N7O18P3S  (cytosol)
   Genes: k141_222519_flag_1_multi_2_0000_len_1522_2
   Rhea 31175, 31176; KEGG R04224; MetaNetX MNXR138263

9. 3 hydroxyacyl CoA dehydrogenase  acetoacetyl CoA, EC 1.1.1.35
   Acetoacetyl-CoA + H+ + NADH ⇌ S 3 Hydroxybutyryl CoA + NAD+  (cytosol)
   Genes: k141_117279_flag_1_multi_3_0000_len_5009_2
   Rhea 30799, 30800; KEGG R01975; MetaNetX MNXR100541

10. 3 hydroxyacyl CoA dehydratase  3 hydroxybutanoyl CoA, EC 4.2.1.150, 4.2.1.17, 4.2.1.55
   S 3 Hydroxybutyryl CoA ⇌ Crotonoyl-CoA + H2O  (cytosol)
   Genes: k141_222519_flag_1_multi_2_0000_len_1522_2
   Rhea 26558, 26559; KEGG R03026; MetaNetX MNXR97883

11. 3 hydroxyacyl CoA dehydrogenase
   3-Hydroxy-2-methylpropanoate + NAD+ → H+ + S Methylmalonate semialdehyde + NADH  (cytosol)
   MetaNetX MNXR100553

12. B-ketoacyl synthetase (n-C14:0), EC 2.3.1.41
   Acetyl-CoA + 17 H+ + 6 Malonyl CoA + 12 NADPH → 6 CO2 + 7 CoA + 5 H2O + 12 NADP+ + Tetradecanoate (n-C14:0)  (cytosol)
   Genes: k141_331529_flag_1_multi_3_0000_len_5381_3
   MetaNetX MNXR100917

Genes: k141_112123_flag_1_multi_2_0000_len_3098_2, k141_335741_flag_1_multi_2_0000_len_3183_5, k141_167194_flag_1_multi_3_0000_len_2223_3, k141_222519_flag_1_multi_2_0000_len_1522_2, k141_117279_flag_1_multi_3_0000_len_5009_2, k141_331529_flag_1_multi_3_0000_len_5381_3